Reactions with no subsystem in Staphylococcus aureus subsp aureus MRSA131
Subsystem of AGORA2 Staphylococcus aureus subsp aureus MRSA131, a genome-scale metabolic model of Staphylococcus aureus subsp aureus MRSA131, version 2.01. It holds 15 reactions and 21 genes.

- ADP [cytosol] + 4 proton [extracellular space] + hydrogenphosphate [cytosol] => ATP [cytosol] + Water [cytosol] + 3 proton [cytosol]. ATP synthase (four protons for one ATP) (EC 3.6.3.14), encoded by unknown gene and HMPREF9528_RS08695 and unknown gene and HMPREF9528_RS08705 and unknown gene and HMPREF9528_RS08700 and HMPREF9528_RS08710 and HMPREF9528_RS08715 and unknown gene.
- 2 proton [cytosol] + 0.5 O2 [cytosol] + Ubiquinol-8 [cytosol] => Water [cytosol] + 2 proton [extracellular space] + Ubiquinone-8 [cytosol]. cytochrome oxidase bd (ubiquinol-8: 2 protons) (EC 1.10.3.14), encoded by 754025.3.680_19.peg or 754025.3.681.peg.
- Hydrogen [cytosol] + 2 proton [cytosol] + Ubiquinone-8 [cytosol] => 2 proton [extracellular space] + Ubiquinol-8 [cytosol]. hydrogenase (ubiquinone-8: 2 protons) (EC 1.12.99.6), encoded by unknown genes and HMPREF9528_RS07450 and unknown genes.
- proton + Nicotinamide adenine dinucleotide - reduced + Ubiquinone-8 => Nicotinamide adenine dinucleotide + Ubiquinol-8 in the cytosol. NADH dehydrogenase (ubiquinone-8 ) (EC 1.6.5.3), encoded by (HMPREF9528_RS08140 or HMPREF9528_RS08155) or HMPREF9528_RS15175.
- 2 proton [cytosol] + Nitrate [cytosol] + Ubiquinol-8 [cytosol] => Water [cytosol] + 2 proton [extracellular space] + Nitrite [cytosol] + Ubiquinone-8 [cytosol]. Nitrate reductase (Ubiquinol-8) (EC 1.7.99.4), encoded by 754025.3.2430_3.peg or 754025.3.2431_4.peg or 754025.3.2432_2.peg or 754025.3.2433_1.peg.
- 5 proton + 3 Nicotinamide adenine dinucleotide - reduced + Nitrite => 2 Water + 3 Nicotinamide adenine dinucleotide + Ammonium in the cytosol. nitrite Reductase (NADH) (EC 1.7.1.15), encoded by 754025.3.2435_52.peg or 754025.3.2436_49.peg.
- 5 proton + 3 Nicotinamide adenine dinucleotide phosphate - reduced + Nitrite => 2 Water + 3 Nicotinamide adenine dinucleotide phosphate + Ammonium in the cytosol. Nitrite reductase (NADP) (EC 1.7.1.4), encoded by 754025.3.2435_52.peg or 754025.3.2436_49.peg.
- 4 proton [cytosol] + Menaquinol 8 [cytosol] + 0.5 O2 [cytosol] => Water [cytosol] + 4 proton [extracellular space] + Menaquinone 8 [cytosol]. Cytochrome oxidase, proton pump (Menaquinol) (EC 1.10.3.12), encoded by 754025.3.705_12.peg or 754025.3.706_11.peg or 754025.3.707_9.peg or 754025.3.708_10.peg.
- proton + Menaquinone 8 + Nicotinamide adenine dinucleotide - reduced => Menaquinol 8 + Nicotinamide adenine dinucleotide in the cytosol. NADH dehydrogenase (menaquinone-8 & 0 protons) (EC 1.6.5.3), encoded by (HMPREF9528_RS08155 or HMPREF9528_RS08140) or HMPREF9528_RS15175.
- 2 proton [cytosol] + Menaquinol 8 [cytosol] + 0.5 O2 [cytosol] => Water [cytosol] + 2 proton [extracellular space] + Menaquinone 8 [cytosol]. cytochrome oxidase bd (menaquinol-8: 2 protons) (EC 1.10.3.12), encoded by 754025.3.680_19.peg or 754025.3.681.peg.
- 0.0079397 10-Formyltetrahydrofolate + 0.0079397 2-Demethylmenaquinone 8 + 0.0079397 5-Methyltetrahydrofolate + 0.0079397 acyl carrier protein + 0.0018061 Peptidoglycan polymer (n subunits) + 0.0079397 Adenosylcobalamin + 0.0018061 Anteisoheptadecanoyllipoteichoic acid (n=24), linked, unsubstituted + 0.0018061 Anteisoheptadecanoyllipoteichoic acid (n=24), linked, N-acetyl-D-glucosamine + 0.0018061 Anteisoheptadecanoyllipoteichoic acid (n=24), linked, D-alanine substituted + 0.0018061 Anteisoheptadecanoyllipoteichoic acid (n=24), linked, glucose substituted + 0.26756 L-alanine + 0.0079397 S-Adenosyl-L-methionine + 0.1934 L-arginine + 0.14833 L-asparagine + 0.14833 L-aspartate + 41.2914 ATP + 0.0079397 calcium(2+) + 0.0079397 Chloride + 0.0085871 cardiolipin (tetraoctadecanoyl, n-C18:0) + 0.0085871 cardiolipin (14-methyl-hexadecanoyl, anteiso-C17) + 0.0085871 cardiolipin (15-methyl-hexadecanoyl, iso-C17) + 0.0079397 Coenzyme A + 0.0079397 Co2+ + 0.026124 CTP + 0.0079397 Cu2+ + 0.056954 L-cysteine + 0.018116 dATP + 0.0087623 dCTP + 0.0087623 dGTP + DNA replication + 0.018116 dTTP + 0.0079397 Flavin adenine dinucleotide oxidized + 0.0079397 Fe2+ + 0.0079397 Fe3+ + 0.261 L-glutamine + 0.261 L-glutamate + 0.40933 Glycine + 0.0018061 glycerol teichoic acid (n=45), linked, unsubstituted + 0.0018061 glycerol teichoic acid (n=45), linked, D-ala substituted + 0.0018061 glycerol teichoic acid (n=45), linked, glucose substituted + 0.0079397 Reduced glutathione + 0.042403 GTP + 41.257 proton + 0.081948 L-histidine + 0.0018061 Isoheptadecanoyllipoteichoic acid (n=24), linked, unsubstituted + 0.0018061 Isoheptadecanoyllipoteichoic acid (n=24), linked, N-acetyl-D-glucosamine + 0.0018061 Isoheptadecanoyllipoteichoic acid (n=24), linked, D-alanine substituted + 0.0018061 Isoheptadecanoyllipoteichoic acid (n=24), linked, glucose substituted + 0.27043 L-isoleucine + 0.0079397 potassium + 0.34746 L-leucine + 0.3237 L-lysine + 0.1135 L-methionine + 0.0079397 magnesium + 0.0079397 Mn2+ + 0.0079397 Menaquinone 8 + 0.0079397 Nicotinamide adenine dinucleotide + 0.0079397 Nicotinamide adenine dinucleotide phosphate + 0.0085871 phosphatidylethanolamine (dioctadecanoyl, n-C18:0) + 0.0085871 Phosphatidylethanolamine (14-methyl-hexadecanoyl, anteiso-C17) + 0.0085871 Phosphatidylethanolamine (15-methyl-hexadecanoyl, iso-C17) + 0.0085871 Phosphatidylglycerol (dioctadecanoyl, n-C18:0) + 0.0085871 Phosphatidylglycerol (14-methyl-hexadecanoyl, anteiso-C17) + 0.0085871 Phosphatidylglycerol (15-methyl-hexadecanoyl, iso-C17) + 0.17619 L-phenylalanine + 0.0079397 Protoheme + 0.16103 L-proline + Protein biosynthesis + 0.0079397 Putrescine + 0.0079397 Pyridoxal 5-phosphate + 0.0079397 Ubiquinone-8 + 0.0079397 Riboflavin + RNA transcription + 0.21675 L-serine + 0.0079397 Siroheme + 0.0079397 sulfate + 0.0079397 Spermidine + 0.0018061 Stearoyllipoteichoic acid (n=24), linked, unsubstituted + 0.0018061 Stearoyllipoteichoic acid (n=24), linked, N-acetyl-D-glucosamine + 0.0018061 Stearoyllipoteichoic acid (n=24), linked, D-alanine substituted + 0.0018061 Stearoyllipoteichoic acid (n=24), linked, glucose substituted + 0.0018061 minor teichoic acid (acetylgalactosamine glucose phosphate, n=30) + 0.001806 teichuronic acid (GlcA + GalNac, 45 repeating unit) + 0.0079397 5,6,7,8-Tetrahydrofolate + 0.0079397 Thiamine diphosphate + 0.18684 L-threonine + 0.054496 L-tryptophan + 0.11104 L-tyrosine + 0.0018061 Undecaprenyl diphosphate + 0.001806 UDP-D-glucuronate + 0.028225 UTP + 0.30772 L-valine + 0.0079397 Zinc => 0.0072242 Peptidoglycan polymer (n-1 subunits) + 41.257 ADP + 0.0079397 apoprotein + Produced biomass + 0.0079397 Cobinamide + 0.0079397 5,6-Dimethylbenzimidazole + 45.354 Water + 41.2491 hydrogenphosphate + 0.1849 Diphosphate in the cytosol. bio1, no gene assigned.
- 2 proton [cytosol] + Menaquinol 8 [cytosol] + Nitrate [cytosol] => Water [cytosol] + 2 proton [extracellular space] + Menaquinone 8 [cytosol] + Nitrite [cytosol]. Nitrate reductase (Menaquinol-8) (EC 1.7.99.4), encoded by 754025.3.2430_3.peg or 754025.3.2431_4.peg or 754025.3.2432_2.peg or 754025.3.2433_1.peg.
- proton + Menaquinol 8 + Trimethylamine N-oxide => Water + Menaquinone 8 + trimethylamine in the cytosol. Trimethylamine N-oxide reductase (menaquinol 8) (EC 1.6.6.9), no gene assigned.
- 2-Demethylmenaquinone 8 + proton + Nicotinamide adenine dinucleotide - reduced => 2-Demethylmenaquinol 8 + Nicotinamide adenine dinucleotide in the cytosol. NADH dehydrogenase (demethylmenaquinone-8 & 0 protons) (EC 1.6.5.3), encoded by (HMPREF9528_RS08140 or HMPREF9528_RS08155) or HMPREF9528_RS15175.
- 2-Demethylmenaquinol 8 + proton + Trimethylamine N-oxide => 2-Demethylmenaquinone 8 + Water + trimethylamine in the cytosol. Trimethylamine N-oxide reductase (demethylmenaquinol 8) (EC 1.6.6.9), no gene assigned.